De Novo Triacylglycerol Biosynthesis TG(18:1(11Z)/18:2(9Z,12Z)/20:3(8Z,11Z,14Z)) (SMP0086199, PW087218)

Organism: Caenorhabditis elegans
Category: Metabolite Pathway / Metabolic

Description:
A triglyceride (TG, triacylglycerol, TAG, or triacylglyceride) is an ester derived from glycerol and three fatty acids. Triglycerides are the main constituents of body fat in humans and other animals, as well as vegetable fat (Wikipedia). De novo biosynthesis of triglycerides is also known as the phosphatidic acid pathway. All membrane-localized enzymes are coloured dark green in the image. First, dihydroxyacetone phosphate (or glycerone phosphate) from glycolysis is used by the cytoplasmic enzyme glycerol-3-phosphate dehydrogenase [NAD(+)] to synthesize sn-glycerol 3-phosphate. Second, the mitochondrial outer membrane enzyme glycerol-3-phosphate acyltransferase esterifies an acyl-group to the sn-1 position of sn-glycerol 3-phosphate to form 1-acyl-sn-glycerol 3-phosphate (lysophosphatidic acid or LPA). The next three steps are localized to the endoplasmic reticulum membrane. The enzyme 1-acyl-sn-glycerol-3-phosphate acyltransferase converts LPA into phosphatidic acid (1,2-diacyl-sn-glycerol 3-phosphate) by esterifying an acyl-group to the sn-2 position of the glycerol backbone. Next, phosphatidate phosphatase catalyzes the conversion of phosphatidic acid into diacylglycerol. Last, the enzyme diacylglycerol O-acyltransferase synthesizes triacylglycerol from diacylglycerol and a fatty acyl-CoA.

Reactions:
1. NADH + Dihydroxyacetone phosphate + Hydrogen Ion => NAD + Glycerol 3-phosphate; enzyme: Glycerol-3-phosphate dehydrogenase [NAD(+)], cytoplasmic (gpdh-2)
2. Glycerol 3-phosphate + cis-Vaccenoyl-CoA => Coenzyme A + LPA(18:1(11Z)/0:0); enzyme: Probable glycerol-3-phosphate acyltransferase, mitochondrial (acl-6)
3. Transport: LPA(18:1(11Z)/0:0) [Mitochondrial Outer Membrane] => LPA(18:1(11Z)/0:0) [Endoplasmic Reticulum Membrane]
4. Linoleoyl-CoA + LPA(18:1(11Z)/0:0) => Coenzyme A + PA(18:1(11Z)/18:2(9Z,12Z)); enzyme: Putative 1-acyl-sn-glycerol-3-phosphate acyltransferase acl-1 (acl-1)
5. Water + PA(18:1(11Z)/18:2(9Z,12Z)) => DG(18:1(11Z)/18:2(9Z,12Z)/0:0) + Phosphate; enzyme: LiPIN (Mammalian lipodystrophy associated) homolog (lpin-1)
6. DG(18:1(11Z)/18:2(9Z,12Z)/0:0) + Dihomo-gamma-Linolenoyl-CoA => TG(18:1(11Z)/18:2(9Z,12Z)/20:3(8Z,11Z,14Z)) + Coenzyme A; enzyme: O-acyltransferase (mboa-2)

Linked pathways:
Glycolysis via Dihydroxyacetone phosphate

Proteins:
Probable glycerol-3-phosphate dehydrogenase 2 (gpdh-2, P34517); O-acyltransferase (mboa-2, Q9NCE1); LiPIN (Mammalian lipodystrophy associated) homolog (lpin-1, Q9XXT5); Putative 1-acyl-sn-glycerol-3-phosphate acyltransferase acl-1 (acl-1, Q93841); Probable glycerol-3-phosphate acyltransferase, mitochondrial (acl-6, Q22949)

Metabolites:
Coenzyme A; DG(18:1(11Z)/18:2(9Z,12Z)/0:0); Dihomo-gamma-Linolenoyl-CoA; Dihydroxyacetone phosphate; Glycerol 3-phosphate; Hydrogen Ion; LPA(18:1(11Z)/0:0); Linoleoyl-CoA; NAD; NADH; PA(18:1(11Z)/18:2(9Z,12Z)); Phosphate; TG(18:1(11Z)/18:2(9Z,12Z)/20:3(8Z,11Z,14Z)); Water; cis-Vaccenoyl-CoA

References:
PMID 8944226, PMID 28978773, PMID 26121959, PMID 7906398, PMID 9851916, PMID 11171173